Oscillatoria-nigro-viridis (paromita98/RECONSTRUCTION-OF-GENOME-SCALE-METABOLIC-MODEL): tunicamycin biosynthesis
Organism: an organism or community that the file does not name
30 reactions and 1 gene.

reaction | equation | compartment | EC | gene rule | PMID
NAD+ phosphohydrolase | H2O + NAD => 2 H+ + AMP + Nicotinamide ribonucleotide | cytosol | 3.6.1.9, 3.6.1.19 | - | -
Nicotinamide ribonucleotide phosphohydrolase | H2O + Nicotinamide ribonucleotide => Phosphate + N-Ribosylnicotinamide | cytosol | 3.1.3.5 | NC_019729_1_4046329_4045526 | -
FAD nucleotidohydrolase | H2O + FAD => 2 H+ + AMP + FMN | cytosol | 3.6.1.9, 3.6.1.19 | - | -
Adenosine 5'-monophosphate phosphohydrolase | H2O + AMP => Phosphate + Adenosine | cytosol | 3.1.3.5 | NC_019729_1_4046329_4045526 | -
UDP-glucose glucophosphohydrolase | H2O + UDP-glucose => 2 H+ + UMP + Glucose-1-phosphate | cytosol | 3.6.1.9, 3.6.1.19 | - | -
Uridine 5'-monophosphate phosphohydrolase | H2O + UMP => Phosphate + Uridine | cytosol | 3.1.3.5 | NC_019729_1_4046329_4045526 | -
GTP diphosphohydrolase (diphosphate-forming) | H2O + GTP => PPi + 2 H+ + GMP | cytosol | 3.6.1.9, 3.6.1.19 | - | -
Guanosine 5'-monophosphate phosphohydrolase | H2O + GMP => Phosphate + Guanosine | cytosol | 3.1.3.5 | NC_019729_1_4046329_4045526 | -
3'-phosphoadenylyl-sulfate sulfohydrolase | H2O + 3-phosphoadenylylsulfate => 2 H+ + Adenosine 3-5-bisphosphate + Sulfate | cytosol | 3.6.1.9, 3.6.1.19 | - | -
Cytidine-5'-monophosphate phosphohydrolase | H2O + CMP => Phosphate + Cytidine | cytosol | 3.1.3.5 | NC_019729_1_4046329_4045526 | -
Uridine triphosphate pyrophosphohydrolase | H2O + UTP => PPi + 2 H+ + UMP | cytosol | 3.6.1.9, 3.6.1.19 | - | -
Inosine 5'-triphosphate pyrophosphohydrolase | H2O + ITP => PPi + 2 H+ + IMP | cytosol | 3.6.1.9, 3.6.1.19 | - | -
Inosine 5'-monophosphate phosphohydrolase | H2O + IMP => Phosphate + Inosine | cytosol | 3.1.3.5 | NC_019729_1_4046329_4045526 | -
Thymidylate 5'-phosphohydrolase | H2O + dTMP => Phosphate + Thymidine | cytosol | 3.1.3.5 | NC_019729_1_4046329_4045526 | -
2'-Deoxycytidine 5'-monophosphate phosphohydrolase | H2O + dCMP => Phosphate + Deoxycytidine | cytosol | 3.1.3.5 | NC_019729_1_4046329_4045526 | -
2'-Deoxyguanosine 5'-triphosphate diphosphohydrolase | H2O + dGTP => PPi + 2 H+ + dGMP | cytosol | 3.6.1.9, 3.6.1.19 | - | -
2'-Deoxyguanosine 5'-monophosphate phosphohydrolase | H2O + dGMP => Phosphate + Deoxyguanosine | cytosol | 3.1.3.5 | NC_019729_1_4046329_4045526 | -
2'-Deoxyadenosine 5'-monophosphate phosphohydrolase | H2O + dAMP => Phosphate + Deoxyadenosine | cytosol | 3.1.3.5 | NC_019729_1_4046329_4045526 | -
dUTP nucleotidohydrolase | H2O + dUTP => PPi + 2 H+ + dUMP | cytosol | 3.6.1.9, 3.6.1.19 | - | -
2'-Deoxyuridine 5'-monophosphate phosphohydrolase | H2O + dUMP => Phosphate + Deoxyuridine | cytosol | 3.1.3.5 | NC_019729_1_4046329_4045526 | -
XTP pyrophosphohydrolase | H2O + XTP => PPi + 2 H+ + XMP | cytosol | 3.6.1.9, 3.6.1.19 | - | -
Xanthosine 5'-phosphate phosphohydrolase | H2O + XMP => Phosphate + Xanthosine | cytosol | 3.1.3.5 | NC_019729_1_4046329_4045526 | -
Deamino-NAD+ nucleotidohydrolase | H2O + Deamido-NAD => 2 H+ + AMP + Nicotinate ribonucleotide | cytosol | 3.6.1.9, 3.6.1.19 | - | -
Nicotinate D-ribonucleotide phosphohydrolase | H2O + Nicotinate ribonucleotide => Phosphate + Nicotinate D-ribonucleoside | cytosol | 3.1.3.5 | NC_019729_1_4046329_4045526 | -
Dephospho-CoA nucleotidohydrolase | H2O + Dephospho-CoA => 2 H+ + AMP + Phosphopantetheine | cytosol | 3.6.1.9, 3.6.1.19 | - | -
2'-Deoxyinosine-5'-triphosphate pyrophosphohydrolase | H2O + dITP => PPi + 2 H+ + dIMP | cytosol | 3.6.1.9, 3.6.1.19 | - | -
5'-nucleotidase (dIMP) | H2O + dIMP => Phosphate + Deoxyinosine | cytosol | 3.1.3.5 | NC_019729_1_4046329_4045526 | -
5'-ribonucleotide phosphohydrolase | H2O + 5'-Ribonucleotide => Phosphate + H+ + Ribonucleoside | cytosol | 3.1.3.5 | NC_019729_1_4046329_4045526 | -
Dinucleotide nucleotidohydrolase | H2O + Dinucleotide => 2 Mononucleotide | cytosol | 3.6.1.9, 3.6.1.19 | - | -
inosine triphosphate pyrophosphatase | H2O + 6-Thioinosine-5'-triphosphate => PPi + H+ + 6-Thioinosine 5'-monophosphate | cytosol | 3.6.1.9, 3.6.1.19 | - | -